Reactions with no subsystem in Prevotella sp. UBA6836 (part 2 of 2)
Subsystem of 1947196.0 (lanl/friendlyNets), a genome-scale metabolic model of Prevotella sp. UBA6836. It holds 231 reactions and 154 genes.

115. murein D,D-endopeptidase (murein4px4p) (periplasm) (rxn08895_c0)
   two disacharide linked murein units, tetrapeptide corsslinked tetrapeptide (A2pm->D-ala) (middle of chain) + H2O <=> two linked disacharide tetrapeptide murein units (uncrosslinked, middle of chain)  (cytosol)
   Genes: MCX4293800.1 or MCX4294011.1

116. Lysophospholipase L1 (2-acylglycerophosphotidate, n-C14:1) (periplasm) (rxn08798_c0), EC 3.1.1.5
   1-tetradec-7-enoyl-sn-glycerol 3-phosphate + H2O => tetradecenoate + 2 H+ + Glycerol-3-phosphate  (cytosol)
   Genes: MCX4294480.1

117. CDP-diacylglycerol synthetase (n-C12:0) (rxn08306_c0), EC 2.7.7.41
   1,2-didodecanoyl-sn-glycerol 3-phosphate + CTP => CDP-1,2-didodecanoylglycerol + PPi + H+  (cytosol)
   Genes: MCX4293456.1

118. Phosphatidylserine syntase (n-C12:0) (rxn09205_c0), EC 2.7.8.8
   L-Serine + CDP-1,2-didodecanoylglycerol => CMP + 2 H+ + phosphatidylserine didodecanoyl  (cytosol)
   Genes: MCX4292446.1

119. Phosphatidylserine decarboxylase (n-C12:0) (rxn09197_c0), EC 4.1.1.65
   phosphatidylserine didodecanoyl + 2 H+ => phosphatidylethanolamine didodecanoyl + CO2  (cytosol)
   Genes: MCX4292445.1

120. 14-methyl-3-hydroxy-hexa-decanoyl-ACP hydro-lyase (rxn05381_c0), EC 4.2.1.0
   14-methyl-3-hydroxy-hexa-decanoyl-ACP <=> 14-methyl-trans-hexa-dec-2-enoyl-ACP + H2O  (cytosol)
   Genes: MCX4293333.1

121. 14-methyl-trans-hexa-dec-2-enoyl-ACP:NAD+ oxidoreductase (A-specific) (rxn05438_c0), EC 1.3.1.0
   NADH + H+ + 14-methyl-trans-hexa-dec-2-enoyl-ACP => 14-methyl-hexa-decanoyl-ACP + NAD  (cytosol)
   Genes: MCX4293508.1

122. Acetyl-CoA:maltose O-acetyltransferase (rxn01133_c0), EC 2.3.1.79
   Acetyl-CoA + Maltose => Acetyl-maltose + CoA  (cytosol)
   Genes: MCX4293824.1 or MCX4294099.1

123. aminopeptidase (rxn12643_c0), EC 3.4.13.18
   Ala-Leu + H2O => L-Leucine + L-Alanine  (cytosol)
   Genes: MCX4294205.1

124. CTP:pyruvate 2-O-phosphotransferase (rxn00411_c0), EC 2.7.1.40
   Pyruvate + CTP => Phosphoenolpyruvate + H+ + CDP  (cytosol)
   Genes: MCX4293171.1

125. 15-methyl-3-hydroxy-hexa-decanoyl-ACP hydro-lyase (rxn05406_c0), EC 4.2.1.0
   15-methyl-3-hydroxy-hexa-decanoyl-ACP <=> H2O + 15-methyl-trans-hexa-dec-2-enoyl-ACP  (cytosol)
   Genes: MCX4293333.1

126. 15-methyl-trans-hexa-dec-2-enoyl-ACP:NAD+ oxidoreductase (A-specific) (rxn05444_c0), EC 1.3.1.0
   15-methyl-trans-hexa-dec-2-enoyl-ACP + NADH + H+ => 15-methyl-hexa-decanoyl-ACP + NAD  (cytosol)
   Genes: MCX4293508.1

127. FACOAL170(anteiso) (rxn05251_c0), EC 6.2.1.3
   fa12 + ATP + CoA => fa12coa + PPi + AMP  (cytosol)
   Genes: MCX4294527.1 or MCX4292790.1

128. Protein biosynthesis (rxn13782_c0)
   => Protein biosynthesis  (cytosol)
   Genes: (MCX4293380.1 and MCX4294251.1 and MCX4293080.1 and MCX4292754.1 and MCX4294223.1 and MCX4294208.1 and MCX4294210.1 and MCX4294262.1 and MCX4292762.1 and MCX4294213.1 and MCX4293364.1 and MCX4293361.1 and MCX4294202.1 and MCX4294261.1 and MCX4293052.1 and MCX4294219.1 and MCX4293538.1 and MCX4293363.1 and MCX4294222.1 and MCX4294227.1 and MCX4294260.1 and MCX4294226.1 and (MCX4293107.1 or MCX4294802.1) and MCX4294511.1 and MCX4294216.1 and MCX4293081.1 and MCX4292837.1 and MCX4294224.1 and MCX4294214.1 and MCX4294207.1 and MCX4293600.1 and MCX4294225.1 and (MCX4294195.1 or MCX4293988.1) and MCX4294220.1 and MCX4292958.1 and MCX4292826.1 and MCX4294217.1 and (MCX4292603.1 or MCX4294865.1) and MCX4292755.1 and MCX4294211.1 and (MCX4293514.1 or MCX4294616.1) and MCX4294212.1 and MCX4293079.1 and MCX4294203.1 and MCX4294229.1 and MCX4293230.1 and MCX4292479.1 and MCX4294209.1 and MCX4294198.1 and MCX4294200.1 and MCX4292779.1 and (MCX4293127.1 or MCX4293820.1) and MCX4294230.1 and MCX4293350.1 and MCX4294201.1 and MCX4294221.1 and MCX4294218.1 and MCX4294215.1) or MCX4293420.1 or MCX4294612.1 or MCX4292756.1 or MCX4292753.1

129. dTDP-6-deoxy-L-mannose:NADP+ 4-oxidoreductase (rxn03269_c0), EC 1.1.1.133
   GDP-L-rhamnose + NADP <=> GDP-4-oxo-L-rhamnose + NADPH + H+  (cytosol)
   Genes: MCX4292962.1

130. CDP-diacylglycerol synthetase (n-C16:1) (rxn08310_c0), EC 2.7.7.41
   1,2-dihexadec-9-enoyl-sn-glycerol 3-phosphate + CTP => PPi + H+ + CDP-1,2-dihexadec-9-enoylglycerol  (cytosol)
   Genes: MCX4293456.1

131. Phosphatidylserine syntase (n-C16:1) (rxn09209_c0), EC 2.7.8.8
   CDP-1,2-dihexadec-9-enoylglycerol + L-Serine => phosphatidylserine dihexadec-9-enoyl + CMP + 2 H+  (cytosol)
   Genes: MCX4292446.1

132. Phosphatidylserine decarboxylase (n-C16:1) (rxn09201_c0), EC 4.1.1.65
   2 H+ + phosphatidylserine dihexadec-9-enoyl => phosphatidylethanolamine dihexadec-9enoyl + CO2  (cytosol)
   Genes: MCX4292445.1

133. anteisopentadecanoyl-phosphatidate cytidylyltransferase (rxn10224_c0), EC 2.7.7.41
   1,2-dianteisopentadecanoyl-sn-glycerol 3-phosphate + CTP => PPi + H+ + CDP-1,2-dianteisopentadecanoylglycerol  (cytosol)
   Genes: MCX4293456.1

134. anteisopentadecanoyl-CDPdiacylglycerol-serine O-phosphatidyltransferase (rxn10230_c0), EC 2.7.8.8
   CDP-1,2-dianteisopentadecanoylglycerol + L-Serine => Dianteisopentadecanoylphosphatidylserine + CMP + 2 H+  (cytosol)
   Genes: MCX4292446.1

135. anteisopentadecanoyl-phosphatidylserine decarboxylase (rxn10236_c0), EC 4.1.1.65
   2 H+ + Dianteisopentadecanoylphosphatidylserine => Dianteisopentadecanoylphosphatidylethanolamine + CO2  (cytosol)
   Genes: MCX4292445.1

136. N-Acetyl-D-glucosamine(anhydrous)N-Acetylmuramyl-tripeptide amidase (rxn08073_c0)
   N-Acetyl-D-glucosamine(anhydrous)N-Acetylmuramyl-tripeptide + H2O <=> L-alanine-D-glutamate-meso-2,6-diaminoheptanedioate + N-Acetyl-D-glucosamine(anhydrous)N-Acetylmuramic acid  (cytosol)
   Genes: MCX4292500.1

137. anhydrous-N-Acetylmuramyl-tripeptide amidase (rxn08123_c0)
   1,6-anhydrous-N-Acetylmuramyl-tripeptide + H2O <=> 1,6-anhydrous-N-Acetylmuramate + L-alanine-D-glutamate-meso-2,6-diaminoheptanedioate  (cytosol)
   Genes: MCX4292500.1

138. anhydrous-N-Acetylmuramyl-tetrapeptide amidase (rxn08124_c0)
   1,6-anhydrous-N-Acetylmuramyl-tetrapeptide + H2O <=> L-alanine-D-glutamate-meso-2,6-diaminoheptanedioate-D-alanine + 1,6-anhydrous-N-Acetylmuramate  (cytosol)
   Genes: MCX4292500.1

139. N-Acetyl-D-glucosamine(anhydrous)N-Acetylmuramyl-tetrapeptide amidase (rxn08076_c0)
   N-Acetyl-D-glucosamine(anhydrous)N-Acetylmuramyl-tetrapeptide + H2O <=> L-alanine-D-glutamate-meso-2,6-diaminoheptanedioate-D-alanine + N-Acetyl-D-glucosamine(anhydrous)N-Acetylmuramic acid  (cytosol)
   Genes: MCX4292500.1

140. Lysophospholipase L2 (2-acylglycerophosphoglycerol, n-C14:1) (rxn08847_c0), EC 3.1.1.5
   2-Acyl-sn-glycero-3-phosphoglycerol tetradec-7-enoyl + H2O => H+ + Glycerophosphoglycerol + tetradecenoate  (cytosol)
   Genes: MCX4294480.1

141. 1-Deoxy-D-xylulose kinase (rxn08380_c0), EC 2.7.1.-
   1-Deoxy-D-xylulose + ATP => ADP + H+ + 1-deoxy-D-xylulose5-phosphate  (cytosol)
   Genes: MCX4293073.1

142. 1-octadec-7-enoyl-sn-glycerol 3-phosphate O-acyltransferase (n-C18:1) (rxn08089_c0), EC 2.3.1.51
   Octadecenoyl-ACP + H+ + 1-octadec-11-enoyl-sn-glycerol 3-phosphate => 1,2-dioctadec-11-enoyl-sn-glycerol 3-phosphate + ACP  (cytosol)
   Genes: MCX4293137.1

143. CDP-diacylglycerol synthetase (n-C18:1) (rxn08312_c0), EC 2.7.7.41
   CTP + 1,2-dioctadec-11-enoyl-sn-glycerol 3-phosphate => CDP-1,2-dioctadec-11-enoylglycerol + PPi + H+  (cytosol)
   Genes: MCX4293456.1

144. Phosphatidylserine syntase (n-C18:1) (rxn09211_c0), EC 2.7.8.8
   L-Serine + CDP-1,2-dioctadec-11-enoylglycerol => phosphatidylserine dioctadec-11-enoyl + CMP + 2 H+  (cytosol)
   Genes: MCX4292446.1

145. Phosphatidylserine decarboxylase (n-C18:1) (rxn09203_c0), EC 4.1.1.65
   2 H+ + phosphatidylserine dioctadec-11-enoyl => phosphatidylethanolamine dioctadec-11-enoyl + CO2  (cytosol)
   Genes: MCX4292445.1

146. anteisoheptadecanoyl-phosphatidate cytidylyltransferase (rxn10221_c0), EC 2.7.7.41
   1,2-dianteisoheptadecanoyl-sn-glycerol 3-phosphate + CTP => PPi + H+ + CDP-1,2-dianteisoheptadecanoylglycerol  (cytosol)
   Genes: MCX4293456.1

147. anteisoheptadecanoyl-CDPdiacylglycerol-serine O-phosphatidyltransferase (rxn10227_c0), EC 2.7.8.8
   CDP-1,2-dianteisoheptadecanoylglycerol + L-Serine => Dianteisoheptadecanoylphosphatidylserine + CMP + 2 H+  (cytosol)
   Genes: MCX4292446.1

148. anteisoheptadecanoyl-phosphatidylserine decarboxylase (rxn10233_c0), EC 4.1.1.65
   2 H+ + Dianteisoheptadecanoylphosphatidylserine => Dianteisoheptadecanoylphosphatidylethanolamine + CO2  (cytosol)
   Genes: MCX4292445.1

149. 3-hydroxyacyl-[acyl-carrier-protein] dehydratase (n-C18:0) (rxn07979_c0), EC 4.2.1.61
   R-3-Hydroxyoctadecanoyl-acyl-carrierprotein- <=> trans-octadec-2-enoyl-[acyl-carrier protein] + H2O  (cytosol)
   Genes: MCX4293333.1

150. enoyl-[acyl-carrier-protein] reductase (NADH) (n-C18:0) (rxn08396_c0), EC 1.3.1.9
   NADH + H+ + trans-octadec-2-enoyl-[acyl-carrier protein] <=> Octadecanoyl-ACP + NAD  (cytosol)
   Genes: MCX4293508.1

151. teichuronic acid (n=45), unlinked, GalNAc-GlcA repeated (rxn09996_c0)
   45 UDPglucuronate + 45 UDP-N-acetyl-D-galactosamine <=> teichuronic acid (GlcA + GalNac, 45 repeating unit) + 45 UDP + 45 UMP  (cytosol)
   Genes: MCX4294185.1 and MCX4293068.1

152. 10-methyl-3-hydroxy-dodecanoyl-ACP hydro-lyase (rxn05373_c0), EC 4.2.1.0
   10-methyl-3-hydroxy-dodecanoyl-ACP <=> 10-methyl-trans-dodec-2-enoyl-ACP + H2O  (cytosol)
   Genes: MCX4293333.1

153. 10-methyl-trans-dodec-2-enoyl-ACP:NAD+ oxidoreductase (A-specific) (rxn05436_c0), EC 1.3.1.0
   NADH + H+ + 10-methyl-trans-dodec-2-enoyl-ACP => 10-methyl-dodecanoyl-ACP + NAD  (cytosol)
   Genes: MCX4293508.1

154. 3-Oxooctodecanoyl-ACP:malonyl-[acyl-carrier-protein] C-acyltransferase (decarboxylating) (rxn05460_c0), EC 2.3.1.0
   hexadecanoyl-acp + Malonyl-acyl-carrierprotein- => CO2 + ACP + 3-Oxooctodecanoyl-ACP  (cytosol)
   Genes: MCX4294452.1

155. 3-Hydroxyoctodecanoyl-ACP:NADP+ oxidoreductase (rxn05461_c0), EC 1.1.1.0
   3-Oxooctodecanoyl-ACP + NADPH + H+ <=> 3-Hydroxyoctodecanoyl-ACP + NADP  (cytosol)
   Genes: MCX4293798.1 or MCX4292529.1

156. trans-Octodec-2-enoyl-ACP hydro-lyase (rxn05462_c0), EC 4.2.1.0
   3-Hydroxyoctodecanoyl-ACP <=> trans-Octodec-2-enoyl-ACP + H2O  (cytosol)
   Genes: MCX4293333.1

157. isopentadecanoyl-lipoteichoic acid synthesis (n=24), linked, N-acetylglucosamine substituted (rxn10313_c0), EC 2.7.8.-
   Isopentadecanoyllipoteichoic acid (n=24), linked, unsubstituted + 24 UDP-N-acetylglucosamine <=> Isopentadecanoyllipoteichoic acid (n=24), linked, N-acetyl-D-glucosamine + 24 UDP  (cytosol)
   Genes: MCX4293159.1

158. Lysophospholipase L2 (2-acylglycerophosphoethanolamine, n-C14:1) (rxn08840_c0), EC 3.1.1.5
   2-Acyl-sn-glycero-3-phosphoethanolamine tetradec-7-enoyl + H2O => H+ + Glycerophosphoethanolamine + tetradecenoate  (cytosol)
   Genes: MCX4294480.1

159. FACOAL140(ISO) (rxn05247_c0), EC 6.2.1.3
   fa1 + ATP + CoA => fa1coa + PPi + AMP  (cytosol)
   Genes: MCX4294527.1 or MCX4292790.1

160. CDP-diacylglycerol synthetase (n-C16:0) (rxn08309_c0), EC 2.7.7.41
   1,2-dihexadecanoyl-sn-glycerol 3-phosphate + CTP => CDP-1,2-dihexadecanoylglycerol + PPi + H+  (cytosol)
   Genes: MCX4293456.1

161. Phosphatidylserine syntase (n-C16:0) (rxn09208_c0), EC 2.7.8.8
   L-Serine + CDP-1,2-dihexadecanoylglycerol => CMP + 2 H+ + phosphatidylserine dihexadecanoyl  (cytosol)
   Genes: MCX4292446.1

162. Phosphatidylserine decarboxylase (n-C16:0) (rxn09200_c0), EC 4.1.1.65
   phosphatidylserine dihexadecanoyl + 2 H+ => phosphatidylethanolamine dihexadecanoyl + CO2  (cytosol)
   Genes: MCX4292445.1

163. 9-methyl-trans-dec-2-enoyl-ACP:NAD+ oxidoreductase (A-specific) (rxn05441_c0), EC 1.3.1.0
   9-methyl-trans-dec-2-enoyl-ACP + NADH + H+ => 9-methyl-decanoyl-ACP + NAD  (cytosol)
   Genes: MCX4293508.1

164. 4-methyl-trans-pent-2-enoyl-ACP:NAD+ oxidoreductase (A-specific) (rxn05445_c0), EC 1.3.1.0
   4-methyl-trans-pent-2-enoyl-ACP + NADH + H+ => 4-methyl-pentanoyl-ACP + NAD  (cytosol)
   Genes: MCX4293508.1

165. 12-methyl-trans-tridec-2-enoyl-ACP:NAD+ oxidoreductase (A-specific) (rxn05449_c0), EC 1.3.1.0
   12-methyl-trans-tridec-2-enoyl-ACP + NADH + H+ => 12-methyl-tridecanoyl-ACP + NAD  (cytosol)
   Genes: MCX4293508.1

166. Glycerone phosphate phosphohydrolase (alkaline optimum) (rxn00743_c0), EC 3.1.3.1, 3.1.3.2
   H2O + Glycerone-phosphate => Glycerone + Phosphate  (cytosol)
   Genes: MCX4294837.1 or MCX4293322.1

167. FACOAL170(ISO) (rxn05252_c0), EC 6.2.1.3
   fa11 + ATP + CoA => fa11coa + PPi + AMP  (cytosol)
   Genes: MCX4294527.1 or MCX4292790.1

168. Lysophospholipase L1 (2-acylglycerophosphoethanolamine, n-C18:0) (periplasm) (rxn08808_c0), EC 3.1.1.5
   H2O + H+ + L-2-Lysophosphatidylethanolamine => Glycerophosphoethanolamine + ocdca  (cytosol)
   Genes: MCX4294480.1

169. 4-methyl-3-hydroxy-hexanoyl-ACP hydro-lyase (rxn05361_c0), EC 4.2.1.0
   4-methyl-3-hydroxy-hexanoyl-ACP <=> 4-methyl-trans-hex-2-enoyl-ACP + H2O  (cytosol)
   Genes: MCX4293333.1

170. 4-methyl-trans-hex-2-enoyl-ACP:NAD+ oxidoreductase (A-specific) (rxn05433_c0), EC 1.3.1.0
   NADH + H+ + 4-methyl-trans-hex-2-enoyl-ACP => 4-methyl-hexanoyl-ACP + NAD  (cytosol)
   Genes: MCX4293508.1

171. stearoyl-lipoteichoic acid synthesis (n=24), linked, N-acetylglucosamine substituted (rxn10309_c0), EC 2.7.8.-
   Stearoyllipoteichoic acid (n=24), linked, unsubstituted + 24 UDP-N-acetylglucosamine <=> Stearoyllipoteichoic acid (n=24), linked, N-acetyl-D-glucosamine + 24 UDP  (cytosol)
   Genes: MCX4293159.1

172. FACOAL150(ISO) (rxn05249_c0), EC 6.2.1.3
   fa3 + ATP + CoA => fa3coa + PPi + AMP  (cytosol)
   Genes: MCX4294527.1 or MCX4292790.1

173. isopentadecanoyl-phosphatidate cytidylyltransferase (rxn10223_c0), EC 2.7.7.41
   1,2-diisopentadecanoyl-sn-glycerol 3-phosphate + CTP => PPi + H+ + CDP-1,2-diisopentadecanoylglycerol  (cytosol)
   Genes: MCX4293456.1

174. isopentadecanoyl-CDPdiacylglycerol-serine O-phosphatidyltransferase (rxn10229_c0), EC 2.7.8.8
   CDP-1,2-diisopentadecanoylglycerol + L-Serine => CMP + 2 H+ + Diisopentadecanoylphosphatidylserine  (cytosol)
   Genes: MCX4292446.1

175. isopentadecanoyl-phosphatidylserine decarboxylase (rxn10235_c0), EC 4.1.1.65
   Diisopentadecanoylphosphatidylserine + 2 H+ => Diisopentadecanoylphosphatidylethanolamine + CO2  (cytosol)
   Genes: MCX4292445.1

176. Dihydrolipoamide:NAD+ oxidoreductase (rxn01241_c0), EC 1.8.1.4
   Dihydrolipoamide + NAD <=> Lipoamide + NADH + H+  (cytosol)
   Genes: MCX4294043.1

177. isohexadecanoyl-lipoteichoic acid synthesis (n=24), linked, N-acetylglucosamine substituted (rxn10315_c0), EC 2.7.8.-
   Isohexadecanoyllipoteichoic acid (n=24), linked, unsubstituted + 24 UDP-N-acetylglucosamine <=> Isohexadecanoyllipoteichoic acid (n=24), linked, N-acetyl-D-glucosamine + 24 UDP  (cytosol)
   Genes: MCX4293159.1

178. Lysophospholipase L2 (2-acylglycerophosphotidate, n-C14:1) (rxn08819_c0), EC 3.1.1.5
   2-tetradec-7-enoyl-sn-glycerol 3-phosphate + H2O => 2 H+ + Glycerol-3-phosphate + tetradecenoate  (cytosol)
   Genes: MCX4294480.1

179. murein D,D-endopeptidase (murein4px4px4p) (periplasm) (rxn08898_c0)
   three disacharide linked murein units (tetrapeptide crosslinked tetrapeptide (A2pm->D-ala) & tetrapeptide corsslinked tetrapeptide (A2pm->D-ala)) (middle of chain) + H2O <=> three disacharide linked murein units (tetrapeptide crosslinked tetrapeptide (A2pm->D-ala), one uncrosslinked tetrapaptide) (middle of chain)  (cytosol)
   Genes: MCX4293800.1 or MCX4294011.1

180. 8-methyl-trans-non-2-enoyl-ACP:NAD+ oxidoreductase (A-specific) (rxn05447_c0), EC 1.3.1.0
   8-methyl-trans-non-2-enoyl-ACP + NADH + H+ => 8-methyl-nonanoyl-ACP + NAD  (cytosol)
   Genes: MCX4293508.1

181. 3-hydroxyacyl-[acyl-carrier-protein] dehydratase (n-C14:1) (rxn07977_c0), EC 4.2.1.61
   (R)-3-hydroxy-cis-myristol-7-eoyl-[acyl-carrier protein] <=> trans-3-cis-7-myristoleoyl-[acyl-carrier protein] + H2O  (cytosol)
   Genes: MCX4293333.1

182. myristoyl-lipoteichoic acid synthesis (n=24), linked, N-acetylglucosamine substituted (rxn10308_c0), EC 2.7.8.-
   Myristoyllipoteichoic acid (n=24), linked, unsubstituted + 24 UDP-N-acetylglucosamine <=> Myristoyllipoteichoic acid (n=24), linked, N-acetyl-D-glucosamine + 24 UDP  (cytosol)
   Genes: MCX4293159.1

183. protein-dithiol:NADP+ oxidoreductase (rxn06526_c0), EC 1.8.1.8
   Protein dithiol + NADP <=> Protein disulfide + NADPH + H+  (cytosol)
   Genes: MCX4292557.1

184. 4-amino-2-methyl-5-phosphomethylpyrimidine synthetase (rxn08131_c0)
   H2O + NAD + AIR <=> NADH + 2 Formate + 4 H+ + 4-Amino-5-phosphomethyl-2-methylpyrimidine  (cytosol)
   Genes: MCX4292564.1

185. isoheptadecanoyl-phosphatidate cytidylyltransferase (rxn10220_c0), EC 2.7.7.41
   1,2-diisoheptadecanoyl-sn-glycerol 3-phosphate + CTP => PPi + H+ + CDP-1,2-diisoheptadecanoylglycerol  (cytosol)
   Genes: MCX4293456.1

186. isoheptadecanoyl-CDPdiacylglycerol-serine O-phosphatidyltransferase (rxn10226_c0), EC 2.7.8.8
   CDP-1,2-diisoheptadecanoylglycerol + L-Serine => Diisoheptadecanoylphosphatidylserine + CMP + 2 H+  (cytosol)
   Genes: MCX4292446.1

187. isoheptadecanoyl-phosphatidylserine decarboxylase (rxn10232_c0), EC 4.1.1.65
   2 H+ + Diisoheptadecanoylphosphatidylserine => Diisoheptadecanoylphosphatidylethanolamine + CO2  (cytosol)
   Genes: MCX4292445.1

188. isotetradecanoyl-lipoteichoic acid synthesis (n=24), linked, N-acetylglucosamine substituted (rxn10312_c0), EC 2.7.8.-
   Isotetradecanoyllipoteichoic acid (n=24), linked, unsubstituted + 24 UDP-N-acetylglucosamine <=> Isotetradecanoyllipoteichoic acid (n=24), linked, N-acetyl-D-glucosamine + 24 UDP  (cytosol)
   Genes: MCX4293159.1

189. Nucleoside triphosphate pyrophosphorylase (dttp) (rxn09014_c0), EC 3.6.1.-
   H2O + TTP => PPi + 2 H+ + dTMP  (cytosol)
   Genes: MCX4293968.1 or MCX4293119.1

190. (S)-2-Aceto-2-hydroxybutanoate pyruvate-lyase (carboxylating) (rxn03194_c0), EC 2.2.1.6
   2-Oxobutyrate + 2-Hydroxyethyl-ThPP <=> TPP + 2-Aceto-2-hydroxybutanoate  (cytosol)
   Genes: MCX4292617.1 and MCX4292616.1

191. 4-(phosphonooxy)threonine:NAD oxidoreductase (rxn11663_c0), EC 1.1.1.262
   NAD + 4-(Phosphonooxy)-threonine => NADH + CO2 + 3-Amino-2-oxopropyl phosphate  (cytosol)
   Genes: MCX4292681.1

192. rxn42230_c0, EC 2.5.1.17
   Reduced-Flavoproteins + 2 Cbi(II) + 2 ATP <=> Oxidized-Flavoproteins + 3 H+ + 2 Triphosphate + 2 Adenosyl cobinamide  (cytosol)
   Genes: MCX4294247.1 or MCX4293505.1 or MCX4294247.1

193. adenylate kinase (Inorganic triphosphate) (rxn10052_c0)
   AMP + Triphosphate <=> ADP + PPi  (cytosol)
   Genes: MCX4293614.1

194. rxn04132 (rxn04132_c0)
   5-Hydroxyisourate + H2O => CO2 + H+ + (R)-Allantoin  (cytosol)

195. rxn04133 (rxn04133_c0)
   H2O + 5-Hydroxyisourate => Allantoin + CO2 + H+  (cytosol)

196. RXN-13329 (rxn23589_c0)
   NH3 + Glyoxalate => H2O + Iminoglycine  (cytosol)

197. rxn12008 (rxn12008_c0), EC 2.5.1.-
   all-trans-Heptaprenyl diphosphate + Isopentenyldiphosphate => PPi + H+ + Farnesylfarnesylgeraniol  (cytosol)

198. glucan 1,4-alpha-glucosidase (rxn10533_c0)
   H2O + Glycogen => D-Glucose + glycogen(n-1)  (cytosol)

199. LPS heptose kinase I (LPS core synthesis) (rxn08708_c0)
   heptosyl-heptosyl-kdo2-lipidA + ATP => phospho-heptosyl-heptosyl-kdo2-lipidA + ADP + 4 H+  (cytosol)

200. heptosyltransferase III (LPS core synthesis) (rxn08712_c0)
   ADP-L-glycero-D-manno-heptose + phospho-heptosyl-heptosyl-kdo2-lipidA => ADP + heptosyl-phospho-heptosyl-heptosyl-kdo2-lipidA  (cytosol)

201. LPS heptose kinase II (LPS core synthesis) (rxn08709_c0)
   heptosyl-phospho-heptosyl-heptosyl-kdo2-lipidA + ATP => phospho-heptosyl-phospho-heptosyl-heptosyl-kdo2-lipidA + ADP + H+  (cytosol)

202. 3-deoxy-D-manno-octulosonic acid transferase III (LPS core biosynthesis) (rxn08954_c0)
   CMP-KDO + phospho-heptosyl-phospho-heptosyl-heptosyl-kdo2-lipidA => CMP + H+ + kdo-phospho-heptosyl-phospho-heptosyl-heptosyl-kdo2-lipidA  (cytosol)

203. rhamnosyltransferase I (LPS core biosynthesis) (rxn09225_c0)
   kdo-phospho-heptosyl-phospho-heptosyl-heptosyl-kdo2-lipidA + 4 H+ + dTDP-rhamnose => inner core oligosaccharide lipid A + dTDP  (cytosol)

204. glucosyltransferase I (LPS core synthesis) (rxn08618_c0)
   UDP-glucose + inner core oligosaccharide lipid A => UDP + 4 H+ + glucosyl-inner core oligosaccharide lipid A  (cytosol)

205. galactosyltransferase I (LPS core synthesis) (rxn08583_c0)
   glucosyl-inner core oligosaccharide lipid A + UDP-glucose => galactosyl-glucosyl-inner core oligosaccharide lipid A + UDP  (cytosol)

206. glucosyltransferase II (LPS core synthesis) (rxn08619_c0)
   UDP-glucose + galactosyl-glucosyl-inner core oligosaccharide lipid A => UDP + glucosyl-galactosyl-glucosyl-inner core oligosaccharide lipid A  (cytosol)

207. glucosyltransferase III (LPS core synthesis) (rxn08620_c0)
   glucosyl-galactosyl-glucosyl-inner core oligosaccharide lipid A + UDP-glucose => UDP + glucosyl-glucosyl-galactosyl-glucosyl-inner core oligosaccharide lipid A  (cytosol)

208. heptosyltransferase IV (LPS core synthesis) (rxn08713_c0)
   glucosyl-glucosyl-galactosyl-glucosyl-inner core oligosaccharide lipid A + ADP-L-glycero-D-manno-heptose => ADP + core oligosaccharide lipid A  (cytosol)

209. Biotin synthase (rxn12868_c0)
   Dethiobiotin + H2O + ATP + 2 NAD + H2S => 2 NADH + PPi + AMP + 3 H+ + BIOT  (cytosol)

210. fumarate reductase (rxn08528_c0), EC 1.3.99.1
   Fumarate + 2-Demethylmenaquinol 8 => Succinate + 2-Demethylmenaquinone 8  (cytosol)

211. diacylglycerol kinase (n-C18:0) (rxn08299_c0), EC 2.7.1.107
   1,2-Diacyl-sn-glycerol dioctadecanoyl + ATP => ADP + 1,2-dioctadecanoyl-sn-glycerol 3-phosphate  (cytosol)

212. CDP-diacylglycerol synthetase (n-C18:0) (rxn08311_c0), EC 2.7.7.41
   1,2-dioctadecanoyl-sn-glycerol 3-phosphate + CTP => CDP-1,2-dioctadecanoylglycerol + PPi + H+  (cytosol)
   Genes: MCX4293456.1

213. Phosphatidylserine syntase (n-C18:0) (rxn09210_c0), EC 2.7.8.8
   L-Serine + CDP-1,2-dioctadecanoylglycerol => CMP + 2 H+ + phosphatidylserine dioctadecanoyl  (cytosol)
   Genes: MCX4292446.1

214. Phosphatidylserine decarboxylase (n-C18:0) (rxn09202_c0), EC 4.1.1.65
   phosphatidylserine dioctadecanoyl + 2 H+ => phosphatidylethanolamine dioctadecanoyl + CO2  (cytosol)
   Genes: MCX4292445.1

215. Adenosine 3',5'-bisphosphate 3'-phosphohydrolase (rxn00137_c0), EC 3.1.3.7
   H2O + Adenosine 3-5-bisphosphate => Phosphate + AMP  (cytosol)

216. glycogen synthase (UDPGlc) (rxn09398_c0)
   UDP + Glycogen => UDP-glucose + glycogen(n-1)  (cytosol)

217. 2-Acetolactate pyruvate-lyase (carboxylating) (rxn02185_c0), EC 2.2.1.6
   Pyruvate + 2-Hydroxyethyl-ThPP => ALCTT + TPP  (cytosol)

218. 1,4-alpha-glucan-branching enzyme (rxn05740_c0)
   Phosphate + Glycogen => Glucose-1-phosphate + glycogen(n-1)  (cytosol)

219. pyruvate carboxylase (rxn11274_c0)
   H2O + ATP + CO2 + Pyruvate => ADP + Phosphate + Oxaloacetate + 2 H+  (cytosol)

220. 3-oxoacyl-[acyl-carrier-protein] reductase (rxn12940_c0)
   NADPH + H+ + 3-oxooctanoyl-acp => 3-hydroxyoctanoyl-acp + NADP  (cytosol)

221. 3-hydroxyacyl-[acyl-carrier-protein] dehydrase (rxn12929_c0)
   3-hydroxyoctanoyl-acp => H2O + (2E)-Octenoyl-[acp]  (cytosol)

222. 3-oxoacyl-[acyl-carrier-protein] reductase (rxn12942_c0)
   NADPH + H+ + 3-oxododecanoyl-acp => NADP + 3-hydroxydodecanoyl-acp  (cytosol)

223. 3-hydroxyacyl-[acyl-carrier-protein] dehydrase (rxn12932_c0)
   3-hydroxydodecanoyl-acp => H2O + (2E)-Dodecenoyl-[acp]  (cytosol)

224. 3-oxoacyl-[acyl-carrier-protein] reductase (rxn12941_c0)
   NADPH + H+ + 3-oxodecanoyl-acp => NADP + 3-hydroxydecanoyl-acp  (cytosol)

225. 3-hydroxyacyl-[acyl-carrier-protein] dehydrase (rxn12930_c0)
   3-hydroxydecanoyl-acp => H2O + (2E)-Decenoyl-[acp]  (cytosol)

226. uridine phosphorylase (rxn11285_c0)
   Phosphate + Deoxyuridine => Uracil + Ribose 1-phosphate  (cytosol)

227. 4-amino-2-methyl-5-phosphomethylpyrimidine synthetase (rxn10095_c0)
   H2O + AIR => 2 Formate + 4 H+ + 4-Amino-5-phosphomethyl-2-methylpyrimidine  (cytosol)

228. RXN-7678 (rxn30917_c0)
   NADP + Chlorophyll b => NADPH + O2 + 7(1)-Hydroxychlorophyll a  (cytosol)

229. O3-acetyl-L-serine:thiosulfate 2-amino-2-carboxyethyltransferase (reducing, L-cysteine-forming) (rxn05733_c0), EC 2.5.1.47, 2.5.1.49
   H2S2O3 + O-Acetyl-L-serine + trdrd => Acetate + Sulfite + H+ + L-Cysteine + trdox  (cytosol)
   Genes: MCX4294462.1

230. peptide-methionine:thioredoxin-disulfide S-oxidoreductase (rxn07438_c0), EC 1.8.4.12
   Peptide-L-methionine + H2O + trdox <=> Peptide-L-methionine (R)-S-oxide + trdrd  (cytosol)
   Genes: MCX4294477.1

231. hydrogen peroxide reductase (thioredoxin) (rxn09296_c0), EC 1.11.1.-
   H2O2 + trdrd => 2 H2O + trdox  (cytosol)
   Genes: MCX4294020.1